Vitamin B6 metabolism in Sarcina nov ERR1203932
Subsystem of AGORA2 Sarcina nov ERR1203932, a genome-scale metabolic model of Sarcina nov ERR1203932, version 2.01. It holds 5 reactions and 2 genes.

1. Erythrose 4-phosphate dehydrogenase, EC 1.2.1.72
   D-Erythrose 4-phosphate + H2O + NAD+ <=> 4-Phospho-D-erythronate + 2 H+ + NADH  (cytosol)
   Genes: ERR1203932.contigs.RAST.CDS.1495
   MetaNetX MNXR1822

2. Pyridoxine biosynthesis glutamine amidotransferase, EC 2.4.2.-
   Glyceraldehyde 3-phosphate + L-glutamine + D-ribulose 5-phosphate(2-) => L-glutamate + 3 H2O + H+ + phosphate + Pyridoxal 5-phosphate  (cytosol)
   MetaNetX MNXR79873

3. Pyridoxamine Kinase, EC 2.7.1.35
   ATP + Pyridoxamine => ADP + H+ + Pyridoxamine 5-phosphate  (cytosol)
   Genes: ERR1203932.contigs.RAST.CDS.1058
   Rhea 25107; KEGG R02493; MetaNetX MNXR103357

4. Pyridoxal Kinase, EC 2.7.1.35
   ATP + Pyridoxal => ADP + H+ + Pyridoxal 5-phosphate  (cytosol)
   Genes: ERR1203932.contigs.RAST.CDS.1058
   Rhea 10227; KEGG R00174; MetaNetX MNXR103361

5. Pyridoxine Kinase, EC 2.7.1.35
   ATP + Pyridoxine => ADP + H+ + Pyridoxine 5-phosphate  (cytosol)
   Genes: ERR1203932.contigs.RAST.CDS.1058
   Rhea 25111; KEGG R01909; MetaNetX MNXR103362